Ether lipid metabolism in Aliivibrio salmonicida (strain LFI1238)
Subsystem of Path2Models BMID000000141754, a genome-scale metabolic model of Aliivibrio salmonicida (strain LFI1238). It holds 4 reactions and 1 gene.
The model assigns no subsystems; reactions are grouped by the KEGG pathway of their KEGG reaction, so a group may be only a fragment of its pathway. Arrows are two-way because the pipeline did not curate directions.

1. Plasmanylcholine 2-acylhydrolase, EC 3.1.1.4
   1-alkyl-sn-glycero-3-phosphocholine + fatty acid anion <-> 2-acyl-1-alkyl-sn-glycero-3-phosphocholine + H2O  (intracellular)
   Genes: VSAL_I1995
   KEGG R07387

2. Acyl-CoA:1-alkyl-sn-glycero-3-phosphocholine O-acyltransferase, EC 2.3.1.23, 2.3.1.63
   1-alkyl-sn-glycero-3-phosphocholine + acyl-CoA <-> CoA + 2-acyl-1-alkyl-sn-glycero-3-phosphocholine  (intracellular)
   Genes: VSAL_I1995
   KEGG R03438

3. Plasmenylethanolamine 2-acylhydrolase, EC 3.1.1.4
   1-(alk-1-enyl)-sn-glycero-3-phosphoethanolamine + fatty acid anion <-> 1-(alk-1-enyl)-2-acyl-sn-glycero-3-phosphoethanolamine + H2O  (intracellular)
   Genes: VSAL_I1995
   KEGG R07379

4. Acyl-CoA:1-alkenylglycerophosphoethanolamine O-acyltransferase, EC 2.3.1.121
   CoA + 1-(alk-1-enyl)-2-acyl-sn-glycero-3-phosphoethanolamine <-> acyl-CoA + 1-(alk-1-enyl)-sn-glycero-3-phosphoethanolamine  (intracellular)
   Genes: VSAL_I1995
   KEGG R04413